# Sulfur cycle - Kaistella daneshvariae
KEGG pathway kda01320
Organism: Kaistella daneshvariae (Prokaryotes > Bacteria > Bacteroidota > Kaistella)
Projected from a reference pathway through KEGG orthologs, so not all of it need apply to this organism.
Only part of this genome's gene assignments is listed here.
Class: Pathway map

Reactions
Hydrogen sulfide => L-Cysteine. O-Acetyl-L-serine + Hydrogen sulfide <=> L-Cysteine + Acetate (R00897, EC 2.5.1.47). Catalysed by cysteine synthase: cysK (EIB71_07290).

Modules complete in this genome
Cysteine biosynthesis, serine => cysteine (M00021)
